Vitamin B6 metabolism in an organism or community that the file does not name
Subsystem of Automatically generated model for Zebrafish-Muscle-het - Zebrafish-Muscle-het (SimonLammmm/ad-pd-retinoid), a genome-scale metabolic model of an organism or community that the file does not name. It holds 4 reactions.
The model file names no subsystems; reactions are grouped by the subsystem or pathway that their identifiers have in BiGG, VMH, KEGG or MetaCyc, so a group may be only a fragment of its pathway.

1. Pyridoxamine-5'-phosphate:oxygen oxidoreductase (deaminating) [cytosol], EC 1.4.3.5
   H2O + O2 + Pyridoxamine 5'-phosphate => Ammonia + Pyridoxal 5'-phosphate + Hydrogen peroxide  (cytoplasm)

2. Pyridoxine 5-phosphate:oxygen oxidoreductase [cytosol], EC 1.4.3.5
   O2 + Pyridoxine 5'-phosphate => Pyridoxal 5'-phosphate + Hydrogen peroxide  (cytoplasm)

3. Pyridoxamine:oxygen oxidoreductase (deaminating) [cytosol], EC 1.4.3.5
   H2O + O2 + Pyridoxamine <=> Ammonia + Hydrogen peroxide + Pyridoxal  (cytoplasm)

4. Pyridoxine:oxygen oxidoreductase (deaminating) [cytosol], EC 1.4.3.5
   O2 + Pyridoxine <=> Hydrogen peroxide + Pyridoxal  (cytoplasm)